One subsystem of iCZ843_M_2 (abzuniga22/gem3), a genome-scale metabolic model of an organism or community that the file does not name: 4 reactions and 5 genes.
The model file names no subsystems; reactions are grouped by the subsystem or pathway that their identifiers have in BiGG, VMH, KEGG or MetaCyc, so a group may be only a fragment of its pathway.

1. 3-oxoacyl-CoA synthase (18:0), EC 2.3.1.199
   Malonyl-CoA + Palmitoyl-CoA (n-C16:0CoA) -> 3-Oxooctadecanoyl-CoA + CO2 + Coenzyme A  (cytoplasm)
   Genes: genemark_Scaffold_898-abinit-gene-0.1

2. 3-oxoacyl-CoA reductase (18:0), EC 1.1.1.330
   3-Oxooctadecanoyl-CoA + H+ + Nicotinamide adenine dinucleotide phosphate - reduced -> 3-Hydroxyoctadecanoyl-CoA + Nicotinamide adenine dinucleotide phosphate  (cytoplasm)
   Genes: maker_Scaffold_945-augustus-gene-0.41

3. stearoyl-CoA delta9-desaturase, EC 1.14.19.1
   2 Ferrocytochrome b5 + 2 H+ + O2 + Stearoyl-CoA (n-C18:0CoA) -> 2 Ferricytochrome b5 + 2 H2O + (9Z)-octadecenoyl-coa  (cytoplasm)
   Genes: maker_Scaffold_875-augustus-gene-0.215

4. fatty-acyl-CoA hydrolase (18:1(9Z))
   H2O + (9Z)-octadecenoyl-coa -> Coenzyme A + H+ + octadecenoate (18:1(9Z))  (cytoplasm)
   Genes: (maker_Scaffold_1174-snap-gene-0.56) or (augustus_masked_Scaffold_1174-abinit-gene-0.2)

Subsystem: Biosynthesis of unsaturated fatty acids